One subsystem of allOutput (diCenzo-GC/Rhizobium_review_article), a genome-scale metabolic model of an organism or community that the file does not name: 3 reactions and 4 genes.
The model file names no subsystems; reactions are grouped by the subsystem or pathway that their identifiers have in BiGG, VMH, KEGG or MetaCyc, so a group may be only a fragment of its pathway.

1. L-Alanine racemase, EC 5.1.1.1
   L-Alanine <=> D-Alanine  (cytosol)
   Genes: smc00557
   Note: PROTEIN_ASSOCIATION:Alr;KEGG_RID:R00401;PROTEIN_CLASS:5.1.1.1;SUPPORT_LEVEL:Predicted;REFERENCES:

2. D-alanine transaminase, EC 2.6.1.21
   2-Oxoglutarate + D-Alanine <=> Pyruvate + D-Glutamate  (cytosol)
   Genes: sma0093 or smc01047
   Note: PROTEIN_ASSOCIATION:(Sma0093 or Smc01047);KEGG_RID:R01148;PROTEIN_CLASS:2.6.1.21;SUPPORT_LEVEL:Predicted;REFERENCES:

3. D-AlanineD-Alanine ligase (ADP-forming), EC 6.3.2.4
   ATP + 2 D-Alanine => ADP + Phosphate + H+ + Ala-Ala  (cytosol)
   Genes: smc01871
   Note: PROTEIN_ASSOCIATION:Ddl;KEGG_RID:R01150;PROTEIN_CLASS:6.3.2.4;SUPPORT_LEVEL:Experimental;REFERENCES:This study

Subsystem: D-Alanine metabolism